A KEGG organism pathway
Organism: Prochlorococcus marinus MIT 9211 (Prokaryotes > Bacteria > Cyanobacteriota > Prochlorococcus)
Genes are placed on KEGG's reference pathway by orthology. The organism may not use every step.

Reaction sequence 1 (genes listed for only part of it)
1) Sulfur-carrier protein => Adenylyl-[sulfur-carrier protein]. Reaction R07459. No gene is listed for this step.
2) Adenylyl-[sulfur-carrier protein] => Thiocarboxy-[sulfur-carrier protein]. Reaction R07461. No gene is listed for this step.
3) New starting compound: Glycine => Iminoglycine. Glycine + Oxygen <=> Iminoglycine + Hydrogen peroxide (R07463, EC 1.4.3.19). Catalysed by glycine oxidase: dadA (P9211_00541), P9211_18391.
4) 1-Deoxy-D-xylulose 5-phosphate + Iminoglycine + Thiocarboxy-[sulfur-carrier protein] => 2-[(2R,5Z)-2-Carboxy-4-methylthiazol-5(2H)-ylidene]ethyl phosphate. 1-Deoxy-D-xylulose 5-phosphate + Iminoglycine + Thiocarboxy-[sulfur-carrier protein] <=> 2-[(2R,5Z)-2-Carboxy-4-methylthiazol-5(2H)-ylidene]ethyl phosphate + Sulfur-carrier protein + 2 H2O (R10247, EC 2.8.1.10). Catalysed by thiazole synthase: thiG (P9211_17901).
5) 2-[(2R,5Z)-2-Carboxy-4-methylthiazol-5(2H)-ylidene]ethyl phosphate => 2-(2-Carboxy-4-methylthiazol-5-yl)ethyl phosphate. Reaction R09977. No gene is listed for this step.
6) New starting compound: Aminoimidazole ribotide => 4-Amino-2-methyl-5-(phosphooxymethyl)pyrimidine. Aminoimidazole ribotide + S-Adenosyl-L-methionine <=> 4-Amino-2-methyl-5-(phosphooxymethyl)pyrimidine + 5'-Deoxyadenosine + L-Methionine + Formate + CO (R03472, EC 4.1.99.17). Catalysed by phosphomethylpyrimidine synthase: thiC (P9211_17361).
7) 4-Amino-2-methyl-5-(phosphooxymethyl)pyrimidine => 4-Amino-5-hydroxymethyl-2-methylpyrimidine diphosphate. Reaction R04509. No gene is listed for this step.
8) 4-Amino-5-hydroxymethyl-2-methylpyrimidine diphosphate + 2-(2-Carboxy-4-methylthiazol-5-yl)ethyl phosphate => Thiamin monophosphate. 4-Amino-5-hydroxymethyl-2-methylpyrimidine diphosphate + 2-(2-Carboxy-4-methylthiazol-5-yl)ethyl phosphate <=> Thiamin monophosphate + Diphosphate + CO2 (R10712, EC 2.5.1.3). Catalysed by thiamine-phosphate pyrophosphorylase: thiE (P9211_13191).
9) Thiamin monophosphate => Thiamin diphosphate. ATP + Thiamin monophosphate <=> ADP + Thiamin diphosphate (R00617, EC 2.7.4.16). Catalysed by thiamine-monophosphate kinase: thiL (P9211_00241).

Further reactions
  Thiamin monophosphate => Thiamine. Thiamin monophosphate + H2O <=> Thiamine + Orthophosphate (R02135, EC 3.1.3.100). Catalysed by ribosome biogenesis GTPase / thiamine phosphate phosphatase: P9211_00191.
  4-Amino-5-hydroxymethyl-2-methylpyrimidine diphosphate + 4-Methyl-5-(2-phosphooxyethyl)thiazole => Thiamin monophosphate. 4-Amino-5-hydroxymethyl-2-methylpyrimidine diphosphate + 4-Methyl-5-(2-phosphooxyethyl)thiazole <=> Diphosphate + Thiamin monophosphate (R03223, EC 2.5.1.3). Catalysed by thiamine-phosphate pyrophosphorylase: thiE.
  Thiamin diphosphate => Thiamin monophosphate. Thiamin diphosphate + H2O <=> Thiamin monophosphate + Orthophosphate (R00615, EC 3.6.1.-). Catalysed by ribosome biogenesis GTPase / thiamine phosphate phosphatase: P9211_00191.
  Thiamin diphosphate => Thiamin triphosphate. Thiamin diphosphate + ADP <=> Thiamin triphosphate + AMP (R11319, EC 2.7.4.3). Catalysed by adenylate kinase: adk (P9211_16591).
  D-Glyceraldehyde 3-phosphate + Pyruvate => 1-Deoxy-D-xylulose 5-phosphate. Pyruvate + D-Glyceraldehyde 3-phosphate <=> 1-Deoxy-D-xylulose 5-phosphate + CO2 (R05636, EC 2.2.1.7). Catalysed by 1-deoxy-D-xylulose-5-phosphate synthase: dxs (P9211_08521).
  [Enzyme]-cysteine + L-Cysteine => [Enzyme]-S-sulfanylcysteine. [Enzyme]-cysteine + L-Cysteine <=> [Enzyme]-S-sulfanylcysteine + L-Alanine (R07460, EC 2.8.1.7). Catalysed by cysteine desulfurase: P9211_01881, P9211_08771.

This pathway is Thiamine metabolism - Prochlorococcus marinus MIT 9211.
KEGG pathway pmj00730
Class: Metabolism > Metabolism of cofactors and vitamins
